# Cardiolipin Biosynthesis CL(18:1(9Z)/16:0/14:0/18:2(9Z,12Z)) (SMP0651925)

Organism: Rattus norvegicus
Category: Metabolite Pathway / Metabolic
Propagated by homology from SMP0214044

## Description
Cardiolipin (CL) is an important component of the inner mitochondrial membrane where it constitutes about 20% of the total lipid composition. It is essential for the optimal function of numerous enzymes that are involved in mitochondrial energy metabolism (Wikipedia). Cardiolipin biosynthesis occurs mainly in the mitochondria, but there also exists an alternative synthesis route for CDP-diacylglycerol that takes place in the endoplasmic reticulum. This second route may supplement this pathway. All membrane-localized enzymes are coloured dark green in the image. First, dihydroxyacetone phosphate (or glycerone phosphate) from glycolysis is used by the cytosolic enzyme glycerol-3-phosphate dehydrogenase [NAD(+)] to synthesize sn-glycerol 3-phosphate. Second, the mitochondrial outer membrane enzyme glycerol-3-phosphate acyltransferase esterifies an acyl-group to the sn-1 position of sn-glycerol 3-phosphate to form 1-acyl-sn-glycerol 3-phosphate (lysophosphatidic acid or LPA). Third, the enzyme 1-acyl-sn-glycerol-3-phosphate acyltransferase converts LPA into phosphatidic acid (PA or 1,2-diacyl-sn-glycerol 3-phosphate) by esterifying an acyl-group to the sn-2 position of the glycerol backbone. PA is then transferred to the inner mitochondrial membrane to continue cardiolipin synthesis. Fourth, magnesium-dependent phosphatidate cytidylyltransferase catalyzes the conversion of PA into CDP-diacylglycerol. Fifth, CDP-diacylglycerol--glycerol-3-phosphate 3-phosphatidyltransferase synthesizes phosphatidylglycerophosphate (PGP). Sixth, phosphatidylglycerophosphatase and protein-tyrosine phosphatase dephosphorylates PGP to form phosphatidylglycerol (PG). Last, cardiolipin synthase catalyzes the synthesis of cardiolipin by transferring a phosphatidyl group from a second CDP-diacylglycerol to PG. It requires a divalent metal cation cofactor.

## References
PMID 15057822, PMID 22673903, PMID 15489334, PMID 15632090